One subsystem of lane122s000530_shovill (franciscozorrilla/soil_auxo), a genome-scale metabolic model of an organism or community that the file does not name: 22 reactions and 11 genes.
The model file names no subsystems; reactions are grouped by the subsystem or pathway that their identifiers have in BiGG, VMH, KEGG or MetaCyc, so a group may be only a fragment of its pathway.

1. O acetylhomoserine  thiol  lyase, EC 2.5.1.49
   O Acetyl L homoserine + Hydrogen sulfide → Acetate + H+ + L-Homocysteine  (cytosol)
   Genes: contig00001_240

2. Metb1 (rev), EC 2.5.1.48
   O Acetyl L homoserine + L-Cysteine ⇌ Acetate + L-Cystathionine + H+  (cytosol)
   Genes: contig00001_240

3. Cystathionine g lyase, EC 4.4.1.1
   L-Cystathionine + H2O → 2-Oxobutanoate + L-Cysteine + Ammonium  (cytosol)
   Genes: contig00001_240

4. O-succinylhomoserine lyase (L-cysteine), EC 2.5.1.48
   L-Cysteine + O-Succinyl-L-homoserine → L-Cystathionine + H+ + Succinate  (cytosol)
   Genes: contig00001_240

5. Cystathionine b-lyase, EC 4.4.1.8
   L-Cystathionine + H2O → L-Homocysteine + Ammonium + Pyruvate  (cytosol)
   Genes: contig00001_843

6. Adenosylhomocysteinase, EC 3.3.1.1
   S-Adenosyl-L-homocysteine + H2O ⇌ Adenosine + L-Homocysteine  (cytosol)

7. Cystathionine beta synthase, EC 4.2.1.22
   L-Homocysteine + L-Serine → L-Cystathionine + H2O  (cytosol)
   Genes: contig00001_239

8. Homocysteine S-methyltransferase, EC 2.1.1.10
   S-Adenosyl-L-methionine + L-Homocysteine → S-Adenosyl-L-homocysteine + H+ + L-Methionine  (cytosol)
   Genes: contig00004_29

9. S-adenosylhomocysteine nucleosidase, EC 3.2.2.9
   S-Adenosyl-L-homocysteine + H2O → Adenine + S-Ribosyl-L-homocysteine  (cytosol)
   Genes: contig00001_511 or contig00002_133

10. S-ribosylhomocysteine cleavage enzyme, EC 4.4.1.21
   S-Ribosyl-L-homocysteine → 4,5-dihydroxy-2,3-pentanedione + L-Homocysteine  (cytosol)
   Genes: contig00001_238

11. 4,5-dihydroxy-2,3-pentanedione cyclization (spontaneous)
   4,5-dihydroxy-2,3-pentanedione → (2R,4S)-2-methyl-2,4-dihydroxydihydrofuran-3-one  (cytosol)
   Genes: none (spontaneous)

12. (2R,4S)-2-methyl-2,3,3,4-tetrahydroxytetrahydrofuran synthesis (spontaneous)
   H2O + (2R,4S)-2-methyl-2,4-dihydroxydihydrofuran-3-one → (2R,4S)-2-methyl-2,3,3,4-tetrahydroxytetrahydrofuran  (cytosol)
   Genes: none (spontaneous)

13. Homocysteine Methyltransferase, EC 2.1.1.10
   L-Homocysteine + S-Methyl-L-methionine → H+ + 2 L-Methionine  (cytosol)
   Genes: contig00004_29

14. Methionine adenosyltransferase, EC 2.5.1.6
   ATP + H2O + L-Methionine → S-Adenosyl-L-methionine + Phosphate + Diphosphate  (cytosol)
   Genes: contig00001_298

15. Cytosine 5 methyltransferase, EC 2.1.1.37
   S-Adenosyl-L-methionine + Cytosine ⇌ 5-Methylcytosine + S-Adenosyl-L-homocysteine + H+  (cytosol)
   Genes: contig00004_66

16. Methionine oxidation (spontaneous)
   Hydrogen peroxide + L-Methionine → H2O + L-Methionine Sulfoxide  (cytosol)
   Genes: none (spontaneous)

17. L-methionine-S-oxide reductase, EC 1.8.4.13, 1.8.4.14
   L-Methionine Sulfoxide + Reduced thioredoxin → H2O + L-Methionine + Oxidized thioredoxin  (cytosol)
   Genes: contig00001_412

18. Methionine oxidation 2 (spontaneous)
   Hydrogen peroxide + L-Methionine → H2O + L-methionine-R-sulfoxide  (cytosol)
   Genes: none (spontaneous)

19. L-methionine-R-sulfoxide reductase, EC 1.8.4.14
   L-methionine-R-sulfoxide + Reduced thioredoxin → H2O + L-Methionine + Oxidized thioredoxin  (cytosol)
   Genes: contig00001_412

20. O-succinylhomoserine lyase (H2S), EC 2.5.1.-, 2.5.1.48
   Hydrogen sulfide + O-Succinyl-L-homoserine ⇌ H+ + L-Homocysteine + Succinate  (cytosol)
   Genes: contig00001_240

21. 1 2 dihydroxy 3 keto 5 methylthiopentene dioxygenase  2 keto 4 methylthiobutyrate
   1 2 dihydroxy 3 keto 5 methylthiopentene + O2 → 2-keto-4-methylthiobutyrate + Formate  (cytosol)
   Genes: contig00009_115

22. O succinylhomoserine lyase  elimination   reversible, EC 2.5.1.48, 4.2.99.9
   H2O + O-Succinyl-L-homoserine → 2-Oxobutanoate + H+ + Ammonium + Succinate  (cytosol)
   Genes: contig00001_240

Subsystem: Methionine Metabolism